Lipoic acid metabolism in Bartonella henselae (strain ATCC 49882 / Houston 1)
Subsystem of Path2Models BMID000000140845, a genome-scale metabolic model of Bartonella henselae (strain ATCC 49882 / Houston 1). It holds 4 reactions and 2 genes.
The model assigns no subsystems; reactions are grouped by the KEGG pathway of their KEGG reaction, so a group may be only a fragment of its pathway. Arrows are two-way because the pipeline did not curate directions.

1. protein N6-(octanoyl)lysine:sulfur sulfurtransferase, EC 2.8.1.8
   2 5'-deoxyadenosine + 2 L-methionine zwitterion + a [lipoyl-carrier protein] N6-lipoyl-L-lysine <-> 2 S-adenosyl-L-methionine + Protein N6-(octanoyl)lysine + 2 a sulfur acceptor  (intracellular)
   Genes: BH05790
   KEGG R07767

2. octanoyl-[acp]:protein N6-octanoyltransferase, EC 2.3.1.181
   apoprotein + octanoyl-[acyl-carrier protein] <-> Protein N6-(octanoyl)lysine + holo-[acyl-carrier protein]  (intracellular)
   Genes: BH07850
   KEGG R07766

3. lipoyl-[acp]:protein N6-lipoyltransferase, EC 2.3.1.181
   holo-[acyl-carrier protein] + a [lipoyl-carrier protein] N6-lipoyl-L-lysine <-> Lipoyl-[acp] + apoprotein  (intracellular)
   Genes: BH07850
   KEGG R07769

4. octanoyl-[acp]:sulfur sulfurtransferase, EC 2.8.1.8
   2 5'-deoxyadenosine + 2 L-methionine zwitterion + Lipoyl-[acp] <-> 2 S-adenosyl-L-methionine + 2 a sulfur acceptor + octanoyl-[acyl-carrier protein]  (intracellular)
   Genes: BH05790
   KEGG R07768